O-glycan degradation in Bacillus cereus BAG6X1 2
Subsystem of AGORA2 Bacillus cereus BAG6X1 2, a genome-scale metabolic model of Bacillus cereus BAG6X1 2, version 2.01. It holds 5 reactions and 3 genes.

1. GD1b synthase
   CMP-N-acetyl-beta-neuraminate(2-) + ganglioside GM1 ⇌ CMP + GD1b + proton  (cytosol)
   Genes: IEQ_RS17880

2. GD2 synthase
   N-Acetyl-D-galactosaminyl-1,4-beta-N-acetylneuraminyl-2,3-alpha-D- galactosyl-1,4-beta-D-glucosylceramide + CMP-N-acetyl-beta-neuraminate(2-) ⇌ CMP + GD2 + proton  (cytosol)
   Genes: IEQ_RS17880

3. GQ1 synthase
   CMP-N-acetyl-beta-neuraminate(2-) + GT1a ⇌ CMP + GQ1 + proton  (cytosol)
   Genes: IEQ_RS17880

4. GT1b synthase
   CMP-N-acetyl-beta-neuraminate(2-) + N-acetylneuraminosyl-D-galactosyl-N-acetyl-D-galactosaminyl-(N-acetylneuraminosyl)-D-galactosyl-D-glucosylceramide dianion ⇌ CMP + GT1b + proton  (cytosol)
   Genes: IEQ_RS17880

5. Sialidase, Cytosol (Neu2)
   GT1b + Water → N-acetylneuraminate + GD1b  (cytosol)
   Genes: IEQ_RS24715 or IEQ_RS12715
   MetaNetX MNXR85310

Genes: IEQ_RS17880, IEQ_RS24715, IEQ_RS12715